Model Exported from COBRA Toolbox (Apolinario8/UC_projeto): Biosynthesis of unsaturated fatty acids
Organism: an organism or community that the file does not name
4 reactions and 5 genes.
The model file names no subsystems; reactions are grouped by the subsystem or pathway that their identifiers have in BiGG, VMH, KEGG or MetaCyc, so a group may be only a fragment of its pathway.

1. 3-oxoacyl-CoA synthase (18:0) (3OACOAS), EC 2.3.1.199
   Malonyl-CoA + Palmitoyl-CoA (n-C16:0CoA) -> 3-Oxooctadecanoyl-CoA + CO2 + CoA  (cytoplasm)
   Genes: COBRAProtein148

2. 3-oxoacyl-CoA reductase (18:0) (3OACOAR), EC 1.1.1.330
   3-Oxooctadecanoyl-CoA + H+ + NADPH -> 3-Hydroxyoctadecanoyl-CoA + NADP+  (cytoplasm)
   Genes: COBRAProtein147

3. stearoyl-CoA delta9-desaturase (COA1819ZD9DS), EC 1.14.19.1
   2 Ferrocytochrome b5 + 2 H+ + O2 + Stearoyl-CoA (n-C18:0CoA) -> 2 Ferricytochrome b5 + 2 H2O + (9Z)-octadecenoyl-coa  (cytoplasm)
   Genes: COBRAProtein120

4. fatty-acyl-CoA hydrolase (18:1(9Z)) (FACOAE1819Z)
   H2O + (9Z)-octadecenoyl-coa -> CoA + H+ + octadecenoate (18:1(9Z))  (cytoplasm)
   Genes: COBRAProtein152 or COBRAProtein151

Genes: COBRAProtein147, COBRAProtein148, COBRAProtein120, COBRAProtein152, COBRAProtein151